One subsystem of Model Exported from COBRA Toolbox (Robaina/cgem_galapagos), a genome-scale metabolic model of Prochlorococcus marinus subsp. pastoris str. CCMP1986: 9 reactions and 11 genes.

reaction | equation | compartment | EC | gene rule | PMID
ATP:NAD+ 2-phosphotransferase | ATP + NAD+ <-> NADP+ + ADP | cytoplasm | - | COBRAProtein53 [PMM0156] and COBRAProtein427 [PMM1269] | -
NADPH:NAD+ oxidoreductase | NAD+ + NADPH <-> NADH + NADP+ | cytoplasm | - | COBRAProtein390 [PMM1127] and COBRAProtein394 [PMM1145] and COBRAProtein395 [PMM1146] and COBRAProtein396 [PMM1147] | -
L-aspartate:oxygen oxidoreductase | Oxygen + L-Aspartate -> Hydrogen peroxide + Iminoaspartate | cytoplasm | - | COBRAProtein31 [PMM0100] and COBRAProtein262 [PMM0678] | -
glycerone phosphate:iminosuccinate alkyltransferase | Glycerone phosphate + Iminoaspartate -> 2 H2O + Orthophosphate + Quinolinate | cytoplasm | - | COBRAProtein262 [PMM0678] | -
Nicotinate-nucleotide:pyrophosphate phosphoribosyltransferase | H+ + 5-Phospho-alpha-D-ribose 1-diphosphate + Quinolinate -> CO2 + Diphosphate + Nicotinate D-ribonucleotide | cytoplasm | - | COBRAProtein75 [PMM0188] | -
ATP:nicotinamide-nucleotide adenylyltransferase | ATP + Nicotinate D-ribonucleotide <-> Diphosphate + Deamino-NAD+ | cytoplasm | - | COBRAProtein471 [PMM1445] | -
deamido-NAD+:ammonia ligase | ATP + Ammonia + Deamino-NAD+ -> NAD+ + Diphosphate + AMP | cytoplasm | - | COBRAProtein472 [PMM1446] | -
Deamido-NAD+:L-glutamine amido-ligase | H2O + ATP + L-Glutamine + Deamino-NAD+ -> NAD+ + Diphosphate + AMP + L-Glutamate | cytoplasm | - | COBRAProtein472 [PMM1446] | -
Nicotinate-nucleotide:dimethylbenzimidazole phospho-D-ribosyltransferase | Nicotinate D-ribonucleotide + Dimethylbenzimidazole -> H+ + Nicotinate + N1-(5-Phospho-alpha-D-ribosyl)-5_6-dimethylbenzimidazole | cytoplasm | - | - | -

Subsystem: Nicotinate and nicotinamide metabolism